Pseudomonas_aeruginosa_F5677_SEED_model (liaochen1988/Source_code_for_Pseudomonas_Metabolomics_Paper): alpha-Linolenic acid metabolism
Organism: Pseudomonas aeruginosa
3 reactions and 5 genes.
The model file names no subsystems; reactions are grouped by the subsystem or pathway that their identifiers have in BiGG, VMH, KEGG or MetaCyc, so a group may be only a fragment of its pathway.

1. rxn07680 (rxn07680_c0), EC 1.1.1.211, 1.1.1.35
   NAD + 3-Hydroxy-OPC8-CoA <=> NADH + H+ + 3-Oxo-OPC8-CoA  (cytosol_0)
   Genes: fig|287.6612.peg.5897 or fig|287.6612.peg.3794 or fig|287.6612.peg.3680 or fig|287.6612.peg.2709 or fig|287.6612.peg.2152

2. rxn07688 (rxn07688_c0), EC 1.1.1.211, 1.1.1.35
   NAD + 3-Hydroxy-OPC4-CoA <=> NADH + H+ + 3-Oxo-OPC4-CoA  (cytosol_0)
   Genes: fig|287.6612.peg.2152 or fig|287.6612.peg.5897 or fig|287.6612.peg.3794 or fig|287.6612.peg.3680 or fig|287.6612.peg.2709

3. rxn07684 (rxn07684_c0), EC 1.1.1.211, 1.1.1.35
   NAD + 3-Hydroxy-OPC6-CoA <=> NADH + H+ + 3-Oxo-OPC6-CoA  (cytosol_0)
   Genes: fig|287.6612.peg.2709 or fig|287.6612.peg.3680 or fig|287.6612.peg.5897 or fig|287.6612.peg.3794 or fig|287.6612.peg.2152